One subsystem of 41202.12 (emmamglass/ProbioticsAndWomensHealth), a genome-scale metabolic model of Ewingella americana: 11 reactions and 19 genes.
The model file names no subsystems; reactions are grouped by the subsystem or pathway that their identifiers have in BiGG, VMH, KEGG or MetaCyc, so a group may be only a fragment of its pathway.
The model names genes by KEGG entries, such as rbm:TEF_19220. These are probably homologs, not this organism's own genes.

- 4-Carboxymuconolactone + H+ -> CO2 + 3-oxoadipate-enol-lactone in the cytosol. 4-Carboxymuconolactone carboxy-lyase (EC 4.1.1.44), encoded by rbm:TEF_19220 or eame:GXP68_11970 or hyf:DTO96_101387 or star:G3545_05350 or eame:GXP68_20055 or fib:A6C57_19010 or amq:AMETH_1373.
- 3-oxoadipate-enol-lactone + H2O <-> H+ + 3-Oxoadipate in the cytosol. 4-Carboxymethylbut-3-en-4-olide enol-lactonohydrolase (EC 3.1.1.24), encoded by llu:AKJ09_02274.
- 3-Oxoadipate + NADP <-> NADPH + H+ + Maleylacetate in the cytosol. 3-oxoadipate:NADP+ oxidoreductase (EC 1.3.1.32), encoded by eame:GXP68_22270.
- 3-Oxoadipate + NAD <-> Maleylacetate + NADH + H+ in the cytosol. 3-oxoadipate:NAD+ oxidoreductase (EC 1.3.1.32), encoded by eame:GXP68_22270.
- 3-Hydroxypimelyl-CoA + NAD <-> 3-Ketopimelyl-CoA + NADH + H+ in the cytosol. 3-hydroxypimeloyl-CoA:NAD+ oxidoreductase (EC 1.1.1.259), encoded by eame:GXP68_06425 or eame:GXP68_19900.
- CoA + 3-Ketopimelyl-CoA <-> Acetyl-CoA + Glutaryl-CoA in the cytosol. dicarboxylate 3oxoacyl-coa thiolase (c7:0) (EC 2.3.1.-), encoded by eame:GXP68_06420 or eame:GXP68_19905.
- Parapyruvate <-> 2 Pyruvate in the cytosol. 4-Hydroxy-4-Methyl-2-Oxoglutarate Pyruvate-Lyase (Pyruvate-Forming) (EC 4.1.3.17), encoded by nda:Ndas_1131.
- 4-Carboxy-4-hydroxy-2-oxoadipate <-> Pyruvate + Oxaloacetate in the cytosol. 4-Carboxy-4-Hydroxy-2-Oxoadipate Oxaloacetate-Lyase (Pyruvate-Forming) (EC 4.1.3.17), encoded by nda:Ndas_1131.
- 2-Hydroxymuconate <-> 4-Oxalocrotonate in the cytosol. 4-oxalocrotonate tautomerase (EC 5.3.2.-, 5.3.2.6), encoded by eame:GXP68_05215 or byi:BYI23_B008580 or eame:GXP68_00490.
- cis,cis-Muconate + H+ <-> (+)-Muconolactone in the cytosol. 2,5-Dihydro-5-oxofuran-2-acetate lyase (decyclizing) (EC 5.5.1.1), encoded by mph:MLP_40790.
- O2 + Hydroxyquinol -> 3-Hydroxy-cis,cis-muconate + 2 H+ in the cytosol. Benzene-1,2,4-triol:oxygen 1,2-oxidoreductase (decyclizing) (EC 1.13.11.37), encoded by eame:GXP68_22265.

Genes: rbm:TEF_19220, eame:GXP68_11970, hyf:DTO96_101387, star:G3545_05350, eame:GXP68_20055, fib:A6C57_19010, amq:AMETH_1373, eame:GXP68_06425, eame:GXP68_19900, nda:Ndas_1131, eame:GXP68_05215, byi:BYI23_B008580, eame:GXP68_00490, eame:GXP68_06420, eame:GXP68_19905, eame:GXP68_22270, mph:MLP_40790, llu:AKJ09_02274, eame:GXP68_22265

Subsystem: Benzoate degradation